# Cardiolipin Biosynthesis CL(16:1(9Z)/18:0/20:0/20:5(5Z,8Z,11Z,14Z,17Z)) (SMP0084071, PW085089)

Organism: Caenorhabditis elegans
Category: Metabolite Pathway / Metabolic

## Description
Cardiolipin (CL) is an important component of the inner mitochondrial membrane where it constitutes about 20% of the total lipid composition. It is essential for the optimal function of numerous enzymes that are involved in mitochondrial energy metabolism (Wikipedia). Cardiolipin biosynthesis occurs mainly in the mitochondria, but there also exists an alternative synthesis route for CDP-diacylglycerol that takes place in the endoplasmic reticulum. This second route may supplement this pathway. All membrane-localized enzymes are coloured dark green in the image. First, dihydroxyacetone phosphate (or glycerone phosphate) from glycolysis is used by the cytosolic enzyme glycerol-3-phosphate dehydrogenase [NAD(+)] to synthesize sn-glycerol 3-phosphate. Second, the mitochondrial outer membrane enzyme glycerol-3-phosphate acyltransferase esterifies an acyl-group to the sn-1 position of sn-glycerol 3-phosphate to form 1-acyl-sn-glycerol 3-phosphate (lysophosphatidic acid or LPA). Third, the enzyme 1-acyl-sn-glycerol-3-phosphate acyltransferase converts LPA into phosphatidic acid (PA or 1,2-diacyl-sn-glycerol 3-phosphate) by esterifying an acyl-group to the sn-2 position of the glycerol backbone. PA is then transferred to the inner mitochondrial membrane to continue cardiolipin synthesis. Fourth, magnesium-dependent phosphatidate cytidylyltransferase catalyzes the conversion of PA into CDP-diacylglycerol. Fifth, CDP-diacylglycerol--glycerol-3-phosphate 3-phosphatidyltransferase synthesizes phosphatidylglycerophosphate (PGP). Sixth, phosphatidylglycerophosphatase and protein-tyrosine phosphatase dephosphorylates PGP to form phosphatidylglycerol (PG). Last, cardiolipin synthase catalyzes the synthesis of cardiolipin by transferring a phosphatidyl group from a second CDP-diacylglycerol to PG.

## Proteins
Probable glycerol-3-phosphate dehydrogenase 2 (gpdh-2, P34517); Probable cardiolipin synthase (CMP-forming) (crls-1, O01916); Uncharacterized protein (F13D11.3, Q19388); CDP-diacylglycerol--glycerol-3-phosphate 3-phosphatidyltransferase (pgs-1, Q9BL79); Phosphatidate cytidylyltransferase (cdgs-1, P53439); Putative 1-acyl-sn-glycerol-3-phosphate acyltransferase acl-1 (acl-1, Q93841); Probable glycerol-3-phosphate acyltransferase, mitochondrial (acl-6, Q22949)

## Metabolites
CDP-DG(16:1(9Z)/18:0); CDP-DG(20:0/20:5(5Z,8Z,11Z,14Z,17Z)); CL(16:1(9Z)/18:0/20:0/20:5(5Z,8Z,11Z,14Z,17Z)); Coenzyme A; Cytidine monophosphate; Cytidine triphosphate; Dihydroxyacetone phosphate; Glycerol 3-phosphate; Hydrogen Ion; LPA(16:1(9Z)/0:0); NAD; NADH; PA(16:1(9Z)/18:0); PG(16:1(9Z)/18:0); PGP(16:1(9Z)/18:0); Palmitoleyl-CoA; Phosphate; Pyrophosphate; Stearoyl-CoA; Water

## Reactions
1. NADH + Dihydroxyacetone phosphate + Hydrogen Ion => NAD + Glycerol 3-phosphate; catalysed by Glycerol-3-phosphate dehydrogenase [NAD(+)], cytoplasmic (gpdh-2)
2. Palmitoleyl-CoA + Glycerol 3-phosphate => Coenzyme A + LPA(16:1(9Z)/0:0); catalysed by Probable glycerol-3-phosphate acyltransferase, mitochondrial (acl-6)
3. Stearoyl-CoA + LPA(16:1(9Z)/0:0) => Coenzyme A + PA(16:1(9Z)/18:0); catalysed by Putative 1-acyl-sn-glycerol-3-phosphate acyltransferase acl-1 (acl-1)
4. Transport: PA(16:1(9Z)/18:0) [Mitochondrial Outer Membrane] => PA(16:1(9Z)/18:0) [Mitochondrial Inner Membrane]
5. PA(16:1(9Z)/18:0) + Cytidine triphosphate => Pyrophosphate + CDP-DG(16:1(9Z)/18:0); catalysed by Phosphatidate cytidylyltransferase (cdgs-1); EC 2.7.7.41
6. CDP-DG(16:1(9Z)/18:0) + Glycerol 3-phosphate => PGP(16:1(9Z)/18:0) + Cytidine monophosphate; catalysed by CDP-diacylglycerol--glycerol-3-phosphate 3-phosphatidyltransferase (pgs-1); EC 2.7.8.5
7. PGP(16:1(9Z)/18:0) + Water => PG(16:1(9Z)/18:0) + Phosphate; catalysed by Uncharacterized protein (F13D11.3)
8. CDP-DG(20:0/20:5(5Z,8Z,11Z,14Z,17Z)) + PG(16:1(9Z)/18:0) => Cytidine monophosphate + CL(16:1(9Z)/18:0/20:0/20:5(5Z,8Z,11Z,14Z,17Z)); catalysed by Probable cardiolipin synthase (CMP-forming) (crls-1)

## Linked pathways
Glycolysis via Dihydroxyacetone phosphate

## References
PMID 22409430, PMID 28978773, PMID 26121959, PMID 7906398, PMID 9851916, PMID 24449268